AGORA2 Veillonella sp ACP1: Glyoxylate and dicarboxylate metabolism
Organism: Veillonella sp ACP1
4 reactions and 8 genes.

- Formate + NAD+ → CO2 + NADH in the cytosol. Formate Dehydrogenase (EC 1.2.1.2), encoded by HMPREF1151_RS06810. Rhea 15988; KEGG R00519; MetaNetX MNXR99475.
- H+ + (S)-lactaldehyde + NADH ⇌ (S)-propane-1,2-diol + NAD+ in the cytosol. lacaldehyde reductase (S-propane-1,2-diol forming) (EC 1.1.1.77), encoded by HMPREF1151_RS00215. Rhea 15936; KEGG R02258; MetaNetX MNXR95714.
- 2-phosphonatoglycolate(3-) + H2O → glycolate + phosphate in the cytosol. Phosphoglycolate Phosphatase (EC 3.1.3.18), encoded by HMPREF1151_RS03950 or HMPREF1151_RS03270. MetaNetX MNXR4193.
- L-tartrate → H2O + Oxaloacetate in the cytosol. L(+)-tartrate dehydratase (EC 4.2.1.32), encoded by (HMPREF1151_RS01740 or HMPREF1151_RS07185) or (HMPREF1151_RS07180 or HMPREF1151_RS01745). MetaNetX MNXR8544.

Genes: HMPREF1151_RS06810, HMPREF1151_RS00215, HMPREF1151_RS03950, HMPREF1151_RS03270, HMPREF1151_RS01740, HMPREF1151_RS07185, HMPREF1151_RS07180, HMPREF1151_RS01745